# Cardiolipin Biosynthesis CL(15:0/15:0/i-16:0/18:2(9Z,11Z)) (SMP0204568)

Organism: Homo sapiens
Category: Metabolite Pathway / Metabolic

## Description
Cardiolipin (CL) is an important component of the inner mitochondrial membrane where it constitutes about 20% of the total lipid composition. It is essential for the optimal function of numerous enzymes that are involved in mitochondrial energy metabolism (Wikipedia). Cardiolipin biosynthesis occurs mainly in the mitochondria, but there also exists an alternative synthesis route for CDP-diacylglycerol that takes place in the endoplasmic reticulum. This second route may supplement this pathway. All membrane-localized enzymes are coloured dark green in the image. First, dihydroxyacetone phosphate (or glycerone phosphate) from glycolysis is used by the cytosolic enzyme glycerol-3-phosphate dehydrogenase [NAD(+)] to synthesize sn-glycerol 3-phosphate. Second, the mitochondrial outer membrane enzyme glycerol-3-phosphate acyltransferase esterifies an acyl-group to the sn-1 position of sn-glycerol 3-phosphate to form 1-acyl-sn-glycerol 3-phosphate (lysophosphatidic acid or LPA). Third, the enzyme 1-acyl-sn-glycerol-3-phosphate acyltransferase converts LPA into phosphatidic acid (PA or 1,2-diacyl-sn-glycerol 3-phosphate) by esterifying an acyl-group to the sn-2 position of the glycerol backbone. PA is then transferred to the inner mitochondrial membrane to continue cardiolipin synthesis. Fourth, magnesium-dependent phosphatidate cytidylyltransferase catalyzes the conversion of PA into CDP-diacylglycerol. Fifth, CDP-diacylglycerol--glycerol-3-phosphate 3-phosphatidyltransferase synthesizes phosphatidylglycerophosphate (PGP). Sixth, phosphatidylglycerophosphatase and protein-tyrosine phosphatase dephosphorylates PGP to form phosphatidylglycerol (PG). Last, cardiolipin synthase catalyzes the synthesis of cardiolipin by transferring a phosphatidyl group from a second CDP-diacylglycerol to PG. It requires a divalent metal cation cofactor.

## Proteins
Glycerol-3-phosphate dehydrogenase [NAD(+)], cytoplasmic (GPD1, P21695); 1-Acyl-sn-glycerol-3-phosphate acyltransferase epsilon (AGPAT5, Q9NUQ2); Phosphatidate cytidylyltransferase 2 (CDS2, O95674); CDP-diacylglycerol--glycerol-3-phosphate 3-phosphatidyltransferase, mitochondrial (PGS1, Q32NB8); Phosphatidylglycerophosphatase and protein-tyrosine phosphatase 1 (PTPMT1, Q8WUK0); Cardiolipin synthase (CRLS1, Q9UJA2); Glycerol-3-phosphate acyltransferase

## Genes in the diagram
GPAM

## Metabolites
CDP-DG(15:0/15:0); CDP-DG(i-16:0/18:2(9Z,11Z)); Coenzyme A; Cytidine monophosphate; Cytidine triphosphate; Dihydroxyacetone phosphate; Glycerol 3-phosphate; Hydrogen Ion; LysoPA(15:0/0:0); NAD; NADH; PA(15:0/15:0); Pentadecanoyl-CoA; PG(16:0/16:0); PGP(15:0/15:0); Phosphate; Pyrophosphate; Water

## Reactions among these elements
1. Dihydroxyacetone phosphate + NADH => Glycerol 3-phosphate + NAD; enzyme: Glycerol-3-phosphate dehydrogenase [NAD(+)], cytoplasmic (GPD1)
2. CDP-DG(15:0/15:0) + Glycerol 3-phosphate => PGP(15:0/15:0) + Cytidine monophosphate; enzyme: CDP-diacylglycerol--glycerol-3-phosphate 3-phosphatidyltransferase, mitochondrial
3. Pentadecanoyl-CoA + Glycerol 3-phosphate => Coenzyme A + LysoPA(15:0/0:0); enzyme: Glycerol-3-phosphate acyltransferase (GPAM), glycerol-3-phosphate acyltransferase
4. LysoPA(15:0/0:0) + Pentadecanoyl-CoA => Coenzyme A + PA(15:0/15:0); enzyme: 1-Acyl-sn-glycerol-3-phosphate acyltransferase epsilon

## References
PMID 16678169, PMID 21173190, PMID 22409430, PMID 18238778, PMID 16460752, PMID 24549054, PMID 7772607, PMID 14702039, PMID 17974005